fuc101 (y1zh2/the-GEM-of-Kosakonia): Nucleotide Salvage Pathway
Organism: an organism or community that the file does not name
142 reactions and 116 genes.
The model file names no subsystems; reactions are grouped by the subsystem or pathway that their identifiers have in BiGG, VMH, KEGG or MetaCyc, so a group may be only a fragment of its pathway.

- 2',3'-Cyclic UMP + H2O -> 3 UMP + H+ in the periplasm. 2',3'-cyclic-nucleotide phosphodiesterase (UMP) (periplasm) (EC 3.1.4.16), encoded by orf03853. Rhea 27878, 27879; KEGG R03538; MetaNetX MNXR94723.
- 3 UMP + H2O -> Phosphate + Uridine in the periplasm. 3'-nucleotidase (UMP) (periplasm) (EC 3.1.3.6), encoded by orf03367 or orf03853. Rhea 27890, 27891; KEGG R01877; MetaNetX MNXR94932.
- 2',3'-Cyclic CMP + H2O -> 3 CMP + H+ in the periplasm. 2',3'-cyclic-nucleotide phosphodiesterase (CMP) (periplasm) (EC 3.1.4.16), encoded by orf03853. Rhea 27882, 27883; KEGG R03929; MetaNetX MNXR94724.
- 3 CMP + H2O -> Cytidine + Phosphate in the periplasm. 3'-nucleotidase (CMP) (periplasm) (EC 3.1.3.6), encoded by orf00828 or orf03367 or orf03853. Rhea 27894, 27895; KEGG R02370; MetaNetX MNXR94934.
- 2',3'-Cyclic AMP + H2O -> 3 AMP + H+ in the periplasm. 2',3'-cyclic-nucleotide phosphodiesterase (AMP) (periplasm) (EC 3.1.4.16), encoded by orf03853. Rhea 27886, 27887; KEGG R03537; MetaNetX MNXR94722.
- 3 AMP + H2O -> Adenosine + Phosphate in the periplasm. 3'-nucleotidase (AMP) (periplasm) (EC 3.1.3.6), encoded by orf00828 or orf03367 or orf03853. Rhea 27898, 27899; KEGG R01562; MetaNetX MNXR94935.
- 2',3'-Cyclic GMP + H2O -> Guanosine 3 phosphate + H+ in the periplasm. 2',3'-cyclic-nucleotide phosphodiesterase (GMP) (periplasm) (EC 3.1.4.16), encoded by orf03853. Rhea 27858, 27859; KEGG R05135; MetaNetX MNXR94725.
- Guanosine 3 phosphate + H2O -> Guanosine + Phosphate in the periplasm. 3'-nucleotidase (GMP) (periplasm) (EC 3.1.3.6), encoded by orf03367 or orf03853. Rhea 27862, 27863; KEGG R02148; MetaNetX MNXR94936.
- AMP + ATP -> 2 ADP in the cytosol. Adenylate kinase (EC 2.7.4.3), encoded by orf03224. Rhea 12973, 12974; KEGG R00127; MetaNetX MNXR95450.
- AMP + GTP -> ADP + GDP in the cytosol. Adentylate kinase (GTP) (EC 2.7.4.10, 2.7.4.4), encoded by orf03224. Rhea 29863, 29864; MetaNetX MNXR95452.
- ATP -> CAMP + Diphosphate in the cytosol. Adenylate cyclase (EC 4.6.1.1), encoded by orf00579 or orf01546 or orf04130. Rhea 15389, 15390; KEGG R00089; MetaNetX MNXR95444.
- CAMP + H2O -> AMP + H+ in the cytosol. 3',5'-cyclic-nucleotide phosphodiesterase (EC 3.1.4.17, 3.1.4.53), encoded by orf00595 or orf02571 or orf03741 or orf03985. Rhea 25277, 25278; KEGG R00191; MetaNetX MNXR95886.
- ADPribose + H2O -> AMP + 2 H+ + Alpha-D-Ribose 5-phosphate in the cytosol. ADPribose diphosphatase (EC 3.6.1.13), encoded by orf00319 or orf00593. MetaNetX MNXR95480.
- AMP + H2O -> Adenine + Alpha-D-Ribose 5-phosphate in the cytosol. AMP nucleosidase (EC 3.2.2.4), encoded by orf01639. MetaNetX MNXR95827.
- Adenine + 5-Phospho-alpha-D-ribose 1-diphosphate -> AMP + Diphosphate in the cytosol. Adenine phosphoribosyltransferase (EC 2.4.2.7, 2.4.2.8), encoded by orf03229. Rhea 16609, 16610; KEGG R00190; MetaNetX MNXR95482.
- Adenosine + Phosphate <-> Adenine + Alpha-D-Ribose 1-phosphate in the cytosol. Purine-nucleoside phosphorylase (Adenosine) (EC 2.4.2.1), encoded by orf03050 or orf03675. Rhea 27642, 27643; KEGG R01561; MetaNetX MNXR103343.
- Deoxyadenosine + Phosphate <-> 2-Deoxy-D-ribose 1-phosphate + Adenine in the cytosol. Purine-nucleoside phosphorylase (Deoxyadenosine) (EC 2.4.2.1), encoded by orf03675. Rhea 27742, 27743; KEGG R02557; MetaNetX MNXR103344.
- Deoxyuridine + Phosphate <-> 2-Deoxy-D-ribose 1-phosphate + Uracil in the cytosol. Deoxyuridine phosphorylase (EC 2.4.2.1, 2.4.2.2, 2.4.2.3, 2.4.2.4), encoded by orf03675 or orf03677. Rhea 22824, 22825; KEGG R02484; MetaNetX MNXR97818.
- Phosphate + Thymidine <-> 2-Deoxy-D-ribose 1-phosphate + Thymine in the cytosol. Thymidine phosphorylase (EC 2.4.2.2, 2.4.2.4), encoded by orf03677. Rhea 16037, 16038; KEGG R01570; MetaNetX MNXR104887.
- 5,6-dihydrouracil + NAD+ <-> H+ + NADH + Uracil in the cytosol. Dihydrouracil dehydrogenase (NAD) (EC 1.3.1.1), encoded by orf00421. Rhea 20189, 20190; KEGG R00977; MetaNetX MNXR97816.
- Phosphate + Uridine <-> Alpha-D-Ribose 1-phosphate + Uracil in the cytosol. Pyrimidine-nucleoside phosphorylase (uracil) (EC 2.4.2.2, 2.4.2.3), encoded by orf04105. Rhea 24388, 24389; KEGG R01876; MetaNetX MNXR103377.
- Guanosine + Phosphate <-> Guanine + Alpha-D-Ribose 1-phosphate in the cytosol. Purine-nucleoside phosphorylase (Guanosine) (EC 2.4.2.1, 2.4.2.15), encoded by orf03675. Rhea 13233, 13234; KEGG R02147; MetaNetX MNXR103345.
- Guanine + 5-Phospho-alpha-D-ribose 1-diphosphate -> GMP + Diphosphate in the cytosol. Guanine phosphoribosyltransferase (EC 2.4.2.22, 2.4.2.7, 2.4.2.8), encoded by orf03417 or orf03553. Rhea 25424, 25425; KEGG R01229; MetaNetX MNXR100409.
- ATP + GMP <-> ADP + GDP in the cytosol. Guanylate kinase (GMP:ATP) (EC 2.7.4.8), encoded by orf00084. Rhea 20780, 20781; KEGG R00332; MetaNetX MNXR100144.
- GMP + H2O -> Guanosine + Phosphate in the cytosol. 5'-nucleotidase (GMP) (EC 3.1.3.5), encoded by orf00317 or orf00828 or orf01491 or orf03071 or orf03951. Rhea 27714, 27715; KEGG R01227; MetaNetX MNXR100381.
- ATP + Guanosine -> ADP + GMP + H+ in the cytosol. Guanosine kinase (EC 2.7.1.73), encoded by orf03222. Rhea 27710, 27711; KEGG R01228; MetaNetX MNXR100432.
- Inosine + Phosphate <-> Hypoxanthine + Alpha-D-Ribose 1-phosphate in the cytosol. Purine-nucleoside phosphorylase (Inosine) (EC 2.4.2.1, 2.4.2.15), encoded by orf03675. Rhea 27646, 27647; KEGG R01863; MetaNetX MNXR103347.
- H2O + Hypoxanthine + NAD+ -> H+ + NADH + Xanthine in the cytosol. Hypoxanthine dehydrogenase (EC 1.17.1.4), encoded by orf01263 or orf01324 or orf03396 or (orf01263 and orf03395) or (orf03395 and orf03396) or (orf01263 and orf01264 and orf03395). Rhea 24670, 24671; KEGG R01768; MetaNetX MNXR100747.
- H2O + NAD+ + Xanthine -> H+ + NADH + Urate in the cytosol. Xanthine dehydrogenase (EC 1.17.1.4), encoded by orf01263 or orf01324 or orf03396 or (orf01263 and orf03395) or (orf03395 and orf03396) or (orf01263 and orf01264 and orf03395). Rhea 16669, 16670; KEGG R02103; MetaNetX MNXR105225.
- 5-Phospho-alpha-D-ribose 1-diphosphate + Xanthine -> Diphosphate + Xanthosine 5'-phosphate in the cytosol. Xanthine phosphoribosyltransferase (EC 2.4.2.22, 2.4.2.8), encoded by orf03417. Rhea 10800, 10801; KEGG R02142; MetaNetX MNXR105243.
- H2O + Xanthosine 5'-phosphate -> Phosphate + Xanthosine in the cytosol. 5'-nucleotidase (XMP) (EC 3.1.3.5), encoded by orf00828 or orf01491 or orf03951. Rhea 28530, 28531; KEGG R02719; MetaNetX MNXR102029.
- H2O + Xanthosine -> D-Ribose + Xanthine in the cytosol. Xanthosine hydrolase (EC 3.2.2.1), encoded by orf03636. Rhea 27994, 27995; KEGG R02143; MetaNetX MNXR105245.
- Hypoxanthine + 5-Phospho-alpha-D-ribose 1-diphosphate -> IMP + Diphosphate in the cytosol. Hypoxanthine phosphoribosyltransferase (Hypoxanthine) (EC 2.4.2.8), encoded by orf03417 or orf03553. Rhea 17973, 17974; KEGG R01132; MetaNetX MNXR100752.
- H2O + IMP -> Inosine + Phosphate in the cytosol. 5'-nucleotidase (IMP) (EC 3.1.3.5, 3.1.3.99), encoded by orf00317 or orf00828 or orf01491. Rhea 27718, 27719; KEGG R01126; MetaNetX MNXR102030.
- H2O + Inosine -> Hypoxanthine + D-Ribose in the cytosol. Inosine hydrolase (EC 3.2.2.1, 3.2.2.2, 3.2.2.8), encoded by orf03636. Rhea 16657, 16658; KEGG R01770; MetaNetX MNXR100844.
- ATP + Inosine -> ADP + H+ + IMP in the cytosol. Insosine kinase (EC 2.7.1.73), encoded by orf03222. Rhea 21140, 21141; KEGG R01131; MetaNetX MNXR100845.
- 5-Phospho-alpha-D-ribose 1-diphosphate + Uracil -> Diphosphate + UMP in the cytosol. Uracil phosphoribosyltransferase (EC 2.4.2.9), encoded by orf01183. Rhea 13017, 13018; KEGG R00966; MetaNetX MNXR105142.
- H2O + UMP -> Phosphate + Uridine in the cytosol. 5'-nucleotidase (UMP) (EC 3.1.3.5), encoded by orf00828 or orf01491 or orf03071 or orf03684. Rhea 29359, 29360; KEGG R00963; MetaNetX MNXR102032.
- ATP + Uridine -> ADP + H+ + UMP in the cytosol. Uridine kinase  ATPUridine (EC 2.7.1.213, 2.7.1.48), encoded by orf01554. Rhea 16825, 16826; KEGG R00964; MetaNetX MNXR105162.
- ATP + UMP <-> ADP + UDP in the cytosol. UMP kinase (EC 2.7.4.14, 2.7.4.22, 2.7.4.4), encoded by orf02836 or orf03515. Rhea 24400, 24401; KEGG R00158; MetaNetX MNXR105118.
- GTP + Uridine -> GDP + H+ + UMP in the cytosol. Uridine kinase (GTP:Uridine) (EC 2.7.1.48), encoded by orf01554. Rhea 27650, 27651; KEGG R00968; MetaNetX MNXR105163.
- 2 ATP + H+ -> P1,P4-Bis(5'-adenosyl) tetraphosphate + Diphosphate in the cytosol. Ap4A synthetase (EC 2.7.7), encoded by orf00733. Rhea 34935, 34936; MetaNetX MNXR95858.
- P1,P4-Bis(5'-adenosyl) tetraphosphate + H2O -> 2 ADP + 2 H+ in the cytosol. Ap4A hydrolase (EC 3.6.1.41), encoded by orf01848 or orf03627. Rhea 24252, 24253; KEGG R00125; MetaNetX MNXR95856.
- ATP + H2O + H+ -> ITP + Ammonium in the cytosol. ATP amine hydrolysis (spontaneous) (EC 3.5.4.17, 3.5.4.18), spontaneous (no gene). Rhea 13037, 13038; KEGG R00088; MetaNetX MNXR96130.
- AMP + ITP <-> ADP + IDP in the cytosol. Adentylate kinase (ITP), encoded by orf03224. Rhea 29867, 29868; MetaNetX MNXR95453.
- H2O + ITP -> H+ + IDP + Phosphate in the cytosol. Nucleoside-triphosphatase (ITP) (EC 3.6.1.5), encoded by orf03664 or orf03899. Rhea 28330, 28331; KEGG R00719; MetaNetX MNXR100892.
- H2O + ITP -> H+ + IMP + Diphosphate in the cytosol. Nucleoside triphosphate pyrophosphorylase (itp) (EC 3.6.1.-, 3.6.1.8, 3.6.1.9), encoded by orf00683. Rhea 29399, 29400; KEGG R00720; MetaNetX MNXR102056.
- Cytosine + H2O + H+ -> Ammonium + Uracil in the cytosol. Cytosine deaminase (EC 3.5.4.1), encoded by orf00337 or orf01101. Rhea 20605, 20606; KEGG R00974; MetaNetX MNXR96927.
- ATP + CMP -> ADP + CDP in the cytosol. Cytidylate kinase (CMP) (EC 2.7.4.14, 2.7.4.25), encoded by orf02836. Rhea 11600, 11601; KEGG R00512; MetaNetX MNXR97047.
- CDP + H2O -> CMP + H+ + Phosphate in the cytosol. CDP phosphohydrolase (EC 3.6.1.5, 3.6.1.6), encoded by orf00116. KEGG R00514; MetaNetX MNXR96559.
- ATP + CDP -> ADP + CTP in the cytosol. Nucleoside-diphosphate kinase (ATP:CDP) (EC 2.7.4.6), encoded by orf01134 or orf03224. Rhea 25237, 25238; KEGG R00570; MetaNetX MNXR101936.
- CTP + H2O -> CDP + H+ + Phosphate in the cytosol. Nucleoside-triphosphatase (CTP) (EC 3.6.1.15, 3.6.1.5), encoded by orf00088 or orf03899. Rhea 29387, 29388; KEGG R00569; MetaNetX MNXR102045.
- CDP + H+ + Phosphoenolpyruvate -> CTP + Pyruvate in the cytosol. Pyruvate kinase(4) (EC 2.7.1.40), encoded by orf01831. KEGG R00572; MetaNetX MNXR103373.
- CTP + H2O -> CMP + H+ + Diphosphate in the cytosol. Nucleoside triphosphate pyrophosphorylase (ctp) (EC 3.6.1.65, 3.6.1.8, 3.6.1.9), encoded by orf02526 or orf03453. Rhea 27762, 27763; KEGG R00515; MetaNetX MNXR102053.
- CTP + Reduced thioredoxin -> DCTP + H2O + Oxidized thioredoxin in the cytosol. Ribonucleoside triphosphate reductase  CTP (EC 1.17.4.2), encoded by orf00927. KEGG R02022; MetaNetX MNXR104076.
- DCTP + H2O + H+ -> DUTP + Ammonium in the cytosol. DCTP deaminase (EC 3.5.4.13), encoded by orf01555. Rhea 22680, 22681; KEGG R02325; MetaNetX MNXR97201.
- DUTP + H2O -> DUMP + H+ + Diphosphate in the cytosol. DUTP diphosphatase (EC 3.6.1.-, 3.6.1.23, 3.6.1.9), encoded by orf00092. Rhea 10248, 10249; KEGG R02100; MetaNetX MNXR97822.
- DUMP + H2O -> Deoxyuridine + Phosphate in the cytosol. 5'-nucleotidase (dUMP) (EC 3.1.3.5, 3.1.3.89), encoded by orf00828 or orf01391 or orf01491 or orf03684. Rhea 29355, 29356; KEGG R02102; MetaNetX MNXR102028.
- ATP + Deoxyuridine -> ADP + DUMP + H+ in the cytosol. Deoxyuridine kinase (ATP:Deoxyuridine) (EC 2.7.1.145, 2.7.1.21), encoded by orf02055. Rhea 28206, 28207; KEGG R02099; MetaNetX MNXR97817.
- DUMP + 5,10-Methylenetetrahydrofolate -> 7,8-Dihydrofolate + DTMP in the cytosol. Thymidylate synthase (EC 2.1.1.45), encoded by orf00798. Rhea 12104, 12105; KEGG R02101; MetaNetX MNXR104889.
- ATP + DTMP <-> ADP + DTDP in the cytosol. DTMP kinase (EC 2.7.4.12, 2.7.4.13, 2.7.4.9), encoded by orf02677. Rhea 13517, 13518; KEGG R02094; MetaNetX MNXR97804.
- ATP + DTDP <-> ADP + DTTP in the cytosol. Nucleoside-diphosphate kinase (ATP:dTDP) (EC 2.7.4.6), encoded by orf01134 or orf03224. Rhea 27682, 27683; KEGG R02093; MetaNetX MNXR101937.
- DTTP + H2O -> DTMP + H+ + Diphosphate in the cytosol. Nucleoside triphosphate pyrophosphorylase (dttp) (EC 3.6.1.19, 3.6.1.9), encoded by orf00436 or orf03453. Rhea 28534, 28535; KEGG R11323; MetaNetX MNXR97809.
- DTMP + H2O -> Phosphate + Thymidine in the cytosol. 5'-nucleotidase (dTMP) (EC 3.1.3.35, 3.1.3.5, 3.1.3.89), encoded by orf00828 or orf01391 or orf01491 or orf03684. Rhea 11080, 11081; KEGG R01569; MetaNetX MNXR102035.
- ATP + Thymidine -> ADP + DTMP + H+ in the cytosol. Thymidine kinase (ATP:thymidine) (EC 2.7.1.145, 2.7.1.21), encoded by orf02055. Rhea 19129, 19130; KEGG R01567; MetaNetX MNXR104885.
- DTDP + H+ + Phosphoenolpyruvate -> DTTP + Pyruvate in the cytosol. RE2954, encoded by orf01831.
- ATP + DUMP <-> ADP + DUDP in the cytosol. Uridylate kinase (dUMP) (EC 2.7.4.13, 2.7.4.4, 2.7.4.9), encoded by orf03515. Rhea 30655, 30656; KEGG R02098; MetaNetX MNXR105160.
- ATP + DUDP <-> ADP + DUTP in the cytosol. Nucleoside-diphosphate kinase (ATP:dUDP) (EC 2.7.4.6), encoded by orf01134 or orf03224. Rhea 28582, 28583; KEGG R02331; MetaNetX MNXR101938.
- ATP + DCDP <-> ADP + DCTP in the cytosol. Nucleoside-diphosphate kinase (ATP:dCDP) (EC 2.7.4.6), encoded by orf01134 or orf03224. Rhea 27678, 27679; KEGG R02326; MetaNetX MNXR101939.
- DCTP + H2O -> DCMP + H+ + Diphosphate in the cytosol. Nucleoside triphosphate pyrophosphorylase (dctp) (EC 3.6.1.12, 3.6.1.65, 3.6.1.9), encoded by orf02526 or orf03453. Rhea 22636, 22637; KEGG R01668; MetaNetX MNXR97203.
- ATP + DCMP -> ADP + DCDP in the cytosol. Cytidylate kinase (dCMP) (EC 2.7.4.13, 2.7.4.14, 2.7.4.25), encoded by orf02836. Rhea 25094, 25095; KEGG R01665; MetaNetX MNXR97053.
- DCMP + H2O -> Deoxycytidine + Phosphate in the cytosol. 5'-nucleotidase (dCMP) (EC 3.1.3.5, 3.1.3.89), encoded by orf00828 or orf01391 or orf01491. Rhea 29363, 29364; KEGG R01664; MetaNetX MNXR102033.
- Deoxycytidine + H2O + H+ -> Deoxyuridine + Ammonium in the cytosol. Deoxycytidine deaminase (EC 3.5.4.5), encoded by orf01486. Rhea 13433, 13434; KEGG R02485; MetaNetX MNXR97207.
- CTP + Flavodoxin (reduced) - obsolete -> DCTP + Flavodoxin (oxidized) - obsolete + H2O in the cytosol. Ribonucleoside-triphosphate reductase (CTP) (flavodoxin), encoded by orf03819 or (orf00728 and orf03819) or (orf03062 and orf03819) or (orf00728 and orf03819 and orf03820 and orf04200) or (orf03062 and orf03819 and orf03820 and orf04200). MetaNetX MNXR104077.
- CDP + Reduced thioredoxin -> DCDP + H2O + Oxidized thioredoxin in the cytosol. Ribonucleoside-diphosphate reductase (CDP) (EC 1.17.4.1), encoded by orf00927 or orf03209 or orf04148 or (orf00925 and orf00926) or (orf01426 and orf01427) or (orf01079 and orf01426 and orf01427) or (orf01426 and orf01427 and orf04148). KEGG R02024; MetaNetX MNXR104064.
- CDP + Glutaredoxin (reduced) -> DCDP + Glutaredoxin (oxidized) + H2O in the cytosol. Ribonucleoside-diphosphate reductase (CDP) (glutaredoxin), encoded by orf00925 or (orf00120 and orf00925) or (orf00925 and orf00926) or (orf00925 and orf02450) or (orf00925 and orf02713) or (orf00120 and orf00925 and orf00926) or (orf00925 and orf00926 and orf02450) or (orf00925 and orf00926 and orf02713). MetaNetX MNXR104065.
- 2 GTP -> Cyclic diguanosine monophosphate + 2 Diphosphate in the cytosol. Diguanylate cyclase, encoded by orf00749 or orf00763 or orf01670 or orf02308 or orf02331 or orf02332 or orf02387 or orf02570 or orf02763 or orf02993 or orf03338 or orf03689 or orf04226 or orf04227. MetaNetX MNXR97353.
- GTP + H2O + H+ -> Ammonium + XTP in the cytosol. GTP amine hydrolysis (spontaneous), spontaneous (no gene). MetaNetX MNXR100459.
- H2O + XTP -> H+ + Diphosphate + Xanthosine 5'-phosphate in the cytosol. Nucleoside triphosphate pyrophosphorylase (xtp) (EC 3.6.1.-, 3.6.1.66), encoded by orf00683. Rhea 28610, 28611; KEGG R02720; MetaNetX MNXR102051.
- GTP -> 3',5'-Cyclic GMP + Diphosphate in the cytosol. Guanylate cyclase (EC 4.6.1.1, 4.6.1.2), encoded by orf00152 or orf00418 or orf00432 or orf01546. Rhea 13665, 13666; KEGG R00434; MetaNetX MNXR100463.
- 3',5'-Cyclic GMP + H2O -> GMP + H+ in the cytosol. 3',5'-cyclic-nucleotide phosphodiesterase (EC 3.1.4.17, 3.1.4.35), encoded by orf01553 or orf01872 or orf02287 or orf02387 or orf03741 or orf03985. Rhea 16957, 16958; KEGG R01234; MetaNetX MNXR100078.
- 5-Phosphoguanylyl(3->5)guanosine + H2O -> 2 GMP + H+ in the cytosol. Linear diguanylate phosphodiesterase, encoded by orf02104. MetaNetX MNXR101036.
- GDP + H2O -> GMP + H+ + Phosphate in the cytosol. Nucleoside diphosphatase  GDP (EC 3.6.1.42, 3.6.1.5, 3.6.1.6), encoded by orf00116 or orf02635. Rhea 22156, 22157; KEGG R00328; MetaNetX MNXR101928.
- H2O + UDP -> H+ + Phosphate + UMP in the cytosol. Nucleoside diphosphatase  UDP (EC 3.1.3.2, 3.6.1.5, 3.6.1.6, 3.6.1.9), encoded by orf00116. KEGG R00155; MetaNetX MNXR101931.
- ATP + GDP <-> ADP + GTP in the cytosol. Nucleoside-diphosphate kinase (ATP:GDP) (EC 2.7.4.6), encoded by orf01134 or orf03224. Rhea 27686, 27687; KEGG R00330; MetaNetX MNXR96119.
- ATP + UDP -> ADP + UTP in the cytosol. Nucleoside-diphosphate kinase (ATP:UDP) (EC 2.7.4.6), encoded by orf01134 or orf03224. Rhea 25098, 25099; KEGG R00156; MetaNetX MNXR101935.
- H2O + UTP -> H+ + Diphosphate + UMP in the cytosol. Nucleoside triphosphate pyrophosphorylase (utp) (EC 3.6.1.8, 3.6.1.9), encoded by orf00436 or orf03453. Rhea 29395, 29396; KEGG R00662; MetaNetX MNXR102055.
- Reduced thioredoxin + UTP -> DUTP + H2O + Oxidized thioredoxin in the cytosol. Ribonucleoside triphosphate reductase  UTP (EC 1.17.4.2), encoded by orf00927. KEGG R02023; MetaNetX MNXR104079.
- Flavodoxin (reduced) - obsolete + UTP -> DUTP + Flavodoxin (oxidized) - obsolete + H2O in the cytosol. Ribonucleoside-triphosphate reductase (UTP) (flavodoxin), encoded by orf03819 or (orf00728 and orf03819) or (orf03062 and orf03819) or (orf00728 and orf03819 and orf03820 and orf04200) or (orf03062 and orf03819 and orf03820 and orf04200). MetaNetX MNXR104080.
- ATP + H+ + Nicotinate D-ribonucleotide <-> Deamino-NAD+ + Diphosphate in the cytosol. Nicotinate-nucleotide adenylyltransferase (EC 2.7.7.1, 2.7.7.18), encoded by orf03088. Rhea 22860, 22861; KEGG R03005; MetaNetX MNXR101978.
- H2O + Xanthosine 5'-phosphate -> Phosphate + Xanthosine in the periplasm. 5'-nucleotidase (XMP) (EC 3.1.3.5), encoded by orf03219 or orf04003. Rhea 28530, 28531; KEGG R02719; MetaNetX MNXR102029.
- H2O + IMP -> Inosine + Phosphate in the periplasm. 5'-nucleotidase (IMP) (EC 3.1.3.5, 3.1.3.99), encoded by orf03219 or orf04003. Rhea 27718, 27719; KEGG R01126; MetaNetX MNXR102030.
- DIMP C10H12N4O7P + H2O -> Deoxyinosine + Phosphate in the periplasm. 5'-nucleotidase (dIMP) (periplasm), encoded by orf03219 or orf04003. Rhea 29383, 29384; MetaNetX MNXR102031.
- DUMP + H2O -> Deoxyuridine + Phosphate in the periplasm. 5'-nucleotidase (dUMP) (EC 3.1.3.5, 3.1.3.89), encoded by orf03219 or orf04003. Rhea 29355, 29356; KEGG R02102; MetaNetX MNXR102028.
- H2O + UMP -> Phosphate + Uridine in the periplasm. 5'-nucleotidase (UMP) (EC 3.1.3.5), encoded by orf03219 or orf03367 or orf04003. Rhea 29359, 29360; KEGG R00963; MetaNetX MNXR102032.
- DCMP + H2O -> Deoxycytidine + Phosphate in the periplasm. 5'-nucleotidase (dCMP) (EC 3.1.3.5, 3.1.3.89), encoded by orf03219 or orf04003. Rhea 29363, 29364; KEGG R01664; MetaNetX MNXR102033.
- CMP + H2O -> Cytidine + Phosphate in the cytosol. 5'-nucleotidase (CMP) (EC 3.1.3.5, 3.1.3.91), encoded by orf00828 or orf01491 or orf03071. Rhea 29367, 29368; KEGG R00511; MetaNetX MNXR102034.
- Cytidine + H2O + H+ -> Ammonium + Uridine in the cytosol. Cytidine deaminase (EC 3.5.4.5), encoded by orf01486. Rhea 16069, 16070; KEGG R01878; MetaNetX MNXR97039.
- ATP + Cytidine -> ADP + CMP + H+ in the cytosol. ATP:cytidine 5'-phosphotransferase (EC 2.7.1.213, 2.7.1.48), encoded by orf01554. Rhea 24674, 24675; KEGG R00513; MetaNetX MNXR97041.
- Cytidine + GTP -> CMP + GDP + H+ in the cytosol. Cytidine kinase (GTP) (EC 2.7.1.213, 2.7.1.48), encoded by orf01554. Rhea 28162, 28163; KEGG R00517; MetaNetX MNXR97042.
- CMP + H2O -> Cytidine + Phosphate in the periplasm. 5'-nucleotidase (CMP) (EC 3.1.3.5, 3.1.3.91), encoded by orf03219 or orf03367 or orf04003. Rhea 29367, 29368; KEGG R00511; MetaNetX MNXR102034.
- DTMP + H2O -> Phosphate + Thymidine in the periplasm. 5'-nucleotidase (dTMP) (EC 3.1.3.35, 3.1.3.5, 3.1.3.89), encoded by orf03219 or orf04003. Rhea 11080, 11081; KEGG R01569; MetaNetX MNXR102035.
- DAMP + H2O -> Deoxyadenosine + Phosphate in the periplasm. 5'-nucleotidase (dAMP) (EC 3.1.3.5, 3.1.3.89), encoded by orf03219 or orf04003. Rhea 29371, 29372; KEGG R02088; MetaNetX MNXR102036.
- AMP + H2O -> Adenosine + Phosphate in the cytosol. 5'-nucleotidase (AMP) (EC 3.1.3.5), encoded by orf00317 or orf00828 or orf01491 or orf03071 or orf03951. Rhea 29375, 29376; KEGG R00183; MetaNetX MNXR102037.
- Adenosine + H2O + H+ -> Inosine + Ammonium in the cytosol. Adenosine deaminase (EC 3.5.4.4), encoded by orf01322 or orf02417. Rhea 24408, 24409; KEGG R01560; MetaNetX MNXR95432.
- Adenosine + ATP -> ADP + AMP + H+ in the cytosol. Adenosine kinase (EC 2.7.1.20, 2.7.1.74), encoded by orf03224. Rhea 20824, 20825; KEGG R00185; MetaNetX MNXR95456.
- AMP + H2O -> Adenosine + Phosphate in the periplasm. 5'-nucleotidase (AMP) (EC 3.1.3.5), encoded by orf03219 or orf03367 or orf04003. Rhea 29375, 29376; KEGG R00183; MetaNetX MNXR102037.
- DGMP + H2O -> Deoxyguanosine + Phosphate in the periplasm. 5'-nucleotidase (dGMP) (EC 3.1.3.5, 3.1.3.89), encoded by orf03219 or orf04003. Rhea 29379, 29380; KEGG R01968; MetaNetX MNXR102038.
- GMP + H2O -> Guanosine + Phosphate in the periplasm. 5'-nucleotidase (GMP) (EC 3.1.3.5), encoded by orf03219 or orf03367 or orf04003. Rhea 27714, 27715; KEGG R01227; MetaNetX MNXR100381.
- GTP + H2O -> GDP + H+ + Phosphate in the cytosol. Nucleoside-triphosphatase (GTP) (EC 3.6.1.15, 3.6.1.5, 3.6.5.1, 3.6.5.2, 3.6.5.3, 3.6.5.4, 3.6.5.5, 3.6.5.6), encoded by orf00134 or orf00862 or orf01458 or orf01625 or orf03705 or orf03890 or orf03899 or (orf01625 and orf04084 and orf04246). Rhea 19669, 19670; KEGG R00335; MetaNetX MNXR102043.
- GTP + H2O -> GDP + H+ + Phosphate in the periplasm. Nucleoside-triphosphatase (GTP) (periplasm) (EC 3.6.1.15, 3.6.1.5, 3.6.5.1, 3.6.5.2, 3.6.5.3, 3.6.5.4, 3.6.5.5, 3.6.5.6), no gene assigned. Rhea 19669, 19670; KEGG R00335; MetaNetX MNXR102043.
- GTP + H2O -> GMP + H+ + Diphosphate in the cytosol. Nucleoside triphosphate pyrophosphorylase (gtp) (EC 3.6.1.-, 3.6.1.8, 3.6.1.9), encoded by orf03453 or orf03581. Rhea 29391, 29392; KEGG R00426; MetaNetX MNXR102052.
- ATP + H2O -> AMP + H+ + Diphosphate in the cytosol. Nucleoside triphosphate pyrophosphorylase (atp) (EC 3.6.1.8, 3.6.1.9), encoded by orf02841 or orf03453. Rhea 14245, 14246; KEGG R00087; MetaNetX MNXR102054.
- GTP + H2O -> Guanosine + Inorganic triphosphate in the cytosol. Nucleoside triphosphate tripolyhydrolase, encoded by orf03525. Rhea 30559, 30560; MetaNetX MNXR102058.
- H+ + Phosphoenolpyruvate + UDP -> Pyruvate + UTP in the cytosol. Pyruvate kinase(2) (EC 2.7.1.40), encoded by orf01831. KEGG R00659; MetaNetX MNXR103372.
- GDP + H+ + Phosphoenolpyruvate -> GTP + Pyruvate in the cytosol. Pyruvate kinase(3) (EC 2.7.1.40), encoded by orf01831. Rhea 30295, 30296; KEGG R00430; MetaNetX MNXR100460.
- ADP + Reduced thioredoxin -> DADP + H2O + Oxidized thioredoxin in the cytosol. Ribonucleoside-diphosphate reductase (ADP) (EC 1.17.4.1), encoded by orf00927 or orf03209 or orf04148 or (orf00925 and orf00926) or (orf01426 and orf01427) or (orf01079 and orf01426 and orf01427) or (orf01426 and orf01427 and orf04148). KEGG R02017; MetaNetX MNXR104060.
- ATP + DAMP <-> ADP + DADP in the cytosol. Deoxyadenylate kinase (EC 2.7.4.11, 2.7.4.13, 2.7.4.3), encoded by orf03224. Rhea 23100, 23101; KEGG R01547; MetaNetX MNXR96117.
- ATP + DADP <-> ADP + DATP in the cytosol. Nucleoside-diphosphate kinase (ATP:dADP) (EC 2.7.4.6), encoded by orf01134 or orf03224. Rhea 27674, 27675; KEGG R01137; MetaNetX MNXR101940.
- DATP + H2O + H+ -> DITP(4-) + Ammonium in the cytosol. DATP amine hydrolysis (spontaneous), spontaneous (no gene). MetaNetX MNXR97174.
- DITP(4-) + H2O -> DIDP; 2'-deoxyinosine-5'-diphosphate(3-) + H+ + Phosphate in the cytosol. Nucleoside-triphosphatase (dITP), encoded by orf03664. Rhea 30859, 30860; MetaNetX MNXR102040.
- DITP(4-) + H2O -> DIMP C10H12N4O7P + H+ + Diphosphate in the cytosol. Nucleoside triphosphate pyrophosphorylase (ditp) (EC 3.6.1.-, 3.6.1.66), encoded by orf00683. Rhea 28342, 28343; KEGG R03531; MetaNetX MNXR102050.
- DIMP C10H12N4O7P + H2O -> Deoxyinosine + Phosphate in the cytosol. 5'-nucleotidase (dIMP), encoded by orf00317 or orf00828 or orf01391 or orf01491. Rhea 29383, 29384; MetaNetX MNXR102031.
- Deoxyinosine + Phosphate -> 2-Deoxy-D-ribose 1-phosphate + Hypoxanthine in the cytosol. Purine-nucleoside phosphorylase (Deoxyinosine) (EC 2.4.2.1, 2.4.2.4), encoded by orf03675. Rhea 27750, 27751; KEGG R02748; MetaNetX MNXR103348.
- DATP + H2O -> DAMP + H+ + Diphosphate in the cytosol. Nucleoside triphosphate pyrophosphorylase (datp) (EC 3.6.1.19, 3.6.1.9), encoded by orf01821 or orf03453. Rhea 28334, 28335; MetaNetX MNXR97173.
- DAMP + H2O -> Deoxyadenosine + Phosphate in the cytosol. 5'-nucleotidase (dAMP) (EC 3.1.3.5, 3.1.3.89), encoded by orf00828 or orf01391 or orf01491 or orf03951. Rhea 29371, 29372; KEGG R02088; MetaNetX MNXR102036.
- Deoxyadenosine + H2O + H+ -> Deoxyinosine + Ammonium in the cytosol. Deoxyadenosine deaminase (EC 3.5.4.4), encoded by orf02417. Rhea 28190, 28191; KEGG R02556; MetaNetX MNXR97076.
- ADP + Glutaredoxin (reduced) -> DADP + Glutaredoxin (oxidized) + H2O in the cytosol. Ribonucleoside-diphosphate reductase (ADP) (glutaredoxin), encoded by orf00925 or (orf00120 and orf00925) or (orf00925 and orf00926) or (orf00925 and orf02450) or (orf00925 and orf02713) or (orf00120 and orf00925 and orf00926) or (orf00925 and orf00926 and orf02450) or (orf00925 and orf00926 and orf02713). MetaNetX MNXR104061.
- GDP + Reduced thioredoxin -> DGDP + H2O + Oxidized thioredoxin in the cytosol. Ribonucleoside-diphosphate reductase (GDP) (EC 1.17.4.1), encoded by orf00927 or orf03209 or orf04148 or (orf00925 and orf00926) or (orf01426 and orf01427) or (orf01079 and orf01426 and orf01427) or (orf01426 and orf01427 and orf04148). KEGG R02019; MetaNetX MNXR104062.
- ATP + DGMP <-> ADP + DGDP in the cytosol. Deoxyguanylate kinase (dGMP:ATP) (EC 2.7.4.12, 2.7.4.13, 2.7.4.8), encoded by orf00084. Rhea 12697, 12698; KEGG R02090; MetaNetX MNXR97320.
- ATP + DGDP <-> ADP + DGTP in the cytosol. Nucleoside-diphosphate kinase (ATP:dGDP) (EC 2.7.4.6), encoded by orf01134 or orf03224. Rhea 27690, 27691; KEGG R01857; MetaNetX MNXR96118.
- DGTP + H2O -> DGMP + H+ + Diphosphate in the cytosol. Nucleoside triphosphate pyrophosphorylase (dgtp) (EC 3.6.1.-, 3.6.1.19, 3.6.1.9), encoded by orf03453 or orf03581. Rhea 28362, 28363; KEGG R01855; MetaNetX MNXR102049.
- DGMP + H2O -> Deoxyguanosine + Phosphate in the cytosol. 5'-nucleotidase (dGMP) (EC 3.1.3.5, 3.1.3.89), encoded by orf00317 or orf00828 or orf01391 or orf01491 or orf03951. Rhea 29379, 29380; KEGG R01968; MetaNetX MNXR102038.
- Deoxyguanosine + Phosphate -> 2-Deoxy-D-ribose 1-phosphate + Guanine in the cytosol. Purine-nucleoside phosphorylase (Deoxyguanosine) (EC 2.4.2.1, 2.4.2.4), encoded by orf03675. Rhea 27738, 27739; KEGG R01969; MetaNetX MNXR103346.
- DGTP + H2O -> Deoxyguanosine + Inorganic triphosphate in the cytosol. Nucleoside triphosphate tripolyhydrolase (EC 3.1.5.1), encoded by orf03525. Rhea 15193, 15194; KEGG R01856; MetaNetX MNXR102057.
- GDP + Glutaredoxin (reduced) -> DGDP + Glutaredoxin (oxidized) + H2O in the cytosol. Ribonucleoside-diphosphate reductase (GDP) (glutaredoxin), encoded by orf00925 or (orf00120 and orf00925) or (orf00925 and orf00926) or (orf00925 and orf02450) or (orf00925 and orf02713) or (orf00120 and orf00925 and orf00926) or (orf00925 and orf00926 and orf02450) or (orf00925 and orf00926 and orf02713). MetaNetX MNXR104063.
- Reduced thioredoxin + UDP -> DUDP + H2O + Oxidized thioredoxin in the cytosol. Ribonucleoside-diphosphate reductase (UDP) (EC 1.17.4.1), encoded by orf00927 or orf03209 or orf04148 or (orf00925 and orf00926) or (orf01426 and orf01427) or (orf01079 and orf01426 and orf01427) or (orf01426 and orf01427 and orf04148). KEGG R02018; MetaNetX MNXR104066.
- Glutaredoxin (reduced) + UDP -> DUDP + Glutaredoxin (oxidized) + H2O in the cytosol. Ribonucleoside-diphosphate reductase (UDP) (glutaredoxin), encoded by orf00925 or (orf00120 and orf00925) or (orf00925 and orf00926) or (orf00925 and orf02450) or (orf00925 and orf02713) or (orf00120 and orf00925 and orf00926) or (orf00925 and orf00926 and orf02450) or (orf00925 and orf00926 and orf02713). MetaNetX MNXR104067.
- ATP + Reduced thioredoxin -> DATP + H2O + Oxidized thioredoxin in the cytosol. Ribonucleoside triphosphate reductase  ATP (EC 1.17.4.2), encoded by orf00927. KEGG R02014; MetaNetX MNXR104070.
- ATP + Flavodoxin (reduced) - obsolete -> DATP + Flavodoxin (oxidized) - obsolete + H2O in the cytosol. Ribonucleoside-triphosphate reductase (ATP) (flavodoxin), encoded by orf03819 or (orf00728 and orf03819) or (orf03062 and orf03819) or (orf00728 and orf03819 and orf03820 and orf04200) or (orf03062 and orf03819 and orf03820 and orf04200). MetaNetX MNXR104071.
- GTP + Reduced thioredoxin -> DGTP + H2O + Oxidized thioredoxin in the cytosol. Ribonucleoside triphosphate reductase  GTP (EC 1.17.4.2), encoded by orf00927. KEGG R02020; MetaNetX MNXR104073.
- Flavodoxin (reduced) - obsolete + GTP -> DGTP + Flavodoxin (oxidized) - obsolete + H2O in the cytosol. Ribonucleoside-triphosphate reductase (GTP) (flavodoxin), encoded by orf03819 or (orf00728 and orf03819) or (orf03062 and orf03819) or (orf00728 and orf03819 and orf03820 and orf04200) or (orf03062 and orf03819 and orf03820 and orf04200). MetaNetX MNXR104074.